One subsystem of outputA (diCenzo-GC/Tn-Core), a genome-scale metabolic model of an organism or community that the file does not name: 4 reactions and 5 genes.
The model file names no subsystems; reactions are grouped by the subsystem or pathway that their identifiers have in BiGG, VMH, KEGG or MetaCyc, so a group may be only a fragment of its pathway.

1. L-Alanine:3-oxopropanoate aminotransferase, EC 2.6.1.18
   L-Alanine + 3-Oxopropanoate ⇌ Pyruvate + beta-Alanine  (cytosol)
   Genes: smc04388 or smc01534

2. Pantoate beta alanine ligase AMP forming, EC 6.3.2.1
   ATP + beta-Alanine + Pantoate → PPi + AMP + PAN  (cytosol)
   Genes: smc01880

3. 3-Oxopropanoate:NAD+ oxidoreductase (decarboxylating,, EC 1.2.1.18, 1.2.1.27
   CoA + NAD + 3-Oxopropanoate ⇌ CO2 + Acetyl-CoA + NADH  (cytosol)
   Genes: smc00781

4. Malonyl-CoA carboxy-lyase, EC 4.1.1.9
   H+ + Malonyl-CoA ⇌ CO2 + Acetyl-CoA  (cytosol)
   Genes: sma0151

Subsystem: beta-Alanine metabolism